One subsystem of SRR9222326.asm1 (Gibbons-Lab/2021_microbiome_course_data), a genome-scale metabolic model of an organism or community that the file does not name: 28 reactions and 14 genes.
The model file names no subsystems; reactions are grouped by the subsystem or pathway that their identifiers have in BiGG, VMH, KEGG or MetaCyc, so a group may be only a fragment of its pathway.

1. D-alanine-D-alanine dipeptidase, EC 3.4.13.22
   D-Alanyl-D-alanine + H2O -> 2 D-Alanine  (cytosol)
   Genes: k141_153_33

2. L-alanyl-gamma-L-glutamate peptidase, EC 3.4.13.18
   L-alanine-L-glutamate + H2O -> L-Alanine + L-Glutamate  (cytosol)
   Genes: k141_140_3

3. Murein D,D-endopeptidase (murein5px4p) (periplasm)
   H2O + Two disacharide linked murein units, pentapeptide crosslinked tetrapeptide (A2pm->D-ala) (middle of chain) -> Two linked disacharide pentapeptide and tetrapeptide murein units (uncrosslinked, middle of chain)  (periplasm)
   Genes: k141_117_49 or k141_153_59 or k141_28_9

4. Murein D,D-endopeptidase (murein4px4px4p) (periplasm)
   H2O + Three disacharide linked murein units (tetrapeptide crosslinked tetrapeptide (A2pm->D-ala) & tetrapeptide corsslinked tetrapeptide (A2pm->D-ala)) (middle of chain) -> Three disacharide linked murein units (tetrapeptide crosslinked tetrapeptide (A2pm->D-ala), one uncrosslinked tetrapaptide) (middle of chain)  (periplasm)
   Genes: k141_117_49 or k141_153_59 or k141_28_9

5. Murein lytic transglycosylase (murein4px4p4p) (periplasm)
   Three disacharide linked murein units (tetrapeptide crosslinked tetrapeptide (A2pm->D-ala), one uncrosslinked tetrapaptide) (middle of chain) -> N-Acetyl-D-glucosamine(anhydrous)N-Acetylmuramyl-tetrapeptide + Two disacharide linked murein units, tetrapeptide corsslinked tetrapeptide (A2pm->D-ala) (middle of chain)  (periplasm)
   Genes: k141_161_89

6. N-Acetyl-D-glucosamine(anhydrous)N-Acetylmuramyl-tetrapeptide amidase (periplasm)
   N-Acetyl-D-glucosamine(anhydrous)N-Acetylmuramyl-tetrapeptide + H2O -> L-alanine-D-glutamate-meso-2,6-diaminoheptanedioate-D-alanine + N-Acetyl-D-glucosamine(anhydrous)N-Acetylmuramic acid  (periplasm)
   Genes: k141_113_16

7. Tetrapeptide L,D-carboxypeptidase (periplasm)
   L-alanine-D-glutamate-meso-2,6-diaminoheptanedioate-D-alanine + H2O -> L-alanine-D-glutamate-meso-2,6-diaminoheptanedioate + D-Alanine  (periplasm)
   Genes: k141_28_9

8. Tripeptide (LalaDgluMdap) transport via ABC system (periplasm)
   L-alanine-D-glutamate-meso-2,6-diaminoheptanedioate [periplasm] + ATP [cytosol] + H2O [cytosol] -> L-alanine-D-glutamate-meso-2,6-diaminoheptanedioate [cytosol] + ADP [cytosol] + H+ [cytosol] + Phosphate [cytosol]
   Genes: k141_28_54

9. UDP-N-acetylmuramate:L-alanyl-gamma-D-glutamyl-meso-diaminopimelate ligase
   L-alanine-D-glutamate-meso-2,6-diaminoheptanedioate + ATP + UDP-N-acetylmuramate -> ADP + H+ + Phosphate + UDP-N-acetylmuramoyl-L-alanyl-D-gamma-glutamyl-meso-2,6-diaminopimelate  (cytosol)
   Genes: k141_10_45

10. Tetrapeptide (LalaDgluMdapDala) transport via ABC system (periplasm)
   L-alanine-D-glutamate-meso-2,6-diaminoheptanedioate-D-alanine [periplasm] + ATP [cytosol] + H2O [cytosol] -> L-alanine-D-glutamate-meso-2,6-diaminoheptanedioate-D-alanine [cytosol] + ADP [cytosol] + H+ [cytosol] + Phosphate [cytosol]
   Genes: k141_28_54

11. UDP-N-acetylmuramate:L-alanyl-gamma-D-glutamyl-meso-diaminopimelate-D-alanine ligase
   L-alanine-D-glutamate-meso-2,6-diaminoheptanedioate-D-alanine + ATP + UDP-N-acetylmuramate -> ADP + H+ + Phosphate + UDP-N-acetylmuramoyl-L-alanyl-D-gamma-glutamyl-meso-2,6-diaminopimelate-D-alanine  (cytosol)
   Genes: k141_10_45

12. UDP-N-acetylmuramoyl-L-alanyl-D-gamma-glutamyl-meso-2,6-diaminopimelate-D-alanine L,D-carboxypeptidase
   H2O + UDP-N-acetylmuramoyl-L-alanyl-D-gamma-glutamyl-meso-2,6-diaminopimelate-D-alanine -> D-Alanine + UDP-N-acetylmuramoyl-L-alanyl-D-gamma-glutamyl-meso-2,6-diaminopimelate  (cytosol)

13. N-Acetyl-D-glucosamine(anhydrous)N-Acetylmuramyl-tetrapeptide L,D-carboxypeptidase (periplasmic)
   N-Acetyl-D-glucosamine(anhydrous)N-Acetylmuramyl-tetrapeptide + H2O -> D-Alanine + N-Acetyl-D-glucosamine(anhydrous)N-Acetylmuramyl-tripeptide  (periplasm)
   Genes: k141_28_9

14. N-Acetyl-D-glucosamine(anhydrous)N-Acetylmuramyl-tripeptide amidase (periplasm)
   N-Acetyl-D-glucosamine(anhydrous)N-Acetylmuramyl-tripeptide + H2O -> L-alanine-D-glutamate-meso-2,6-diaminoheptanedioate + N-Acetyl-D-glucosamine(anhydrous)N-Acetylmuramic acid  (periplasm)
   Genes: k141_113_16

15. GlcNAc-anhMurNAc tripeptide transport in via proton symport (periplasm)
   N-Acetyl-D-glucosamine(anhydrous)N-Acetylmuramyl-tripeptide [periplasm] + H+ [periplasm] -> N-Acetyl-D-glucosamine(anhydrous)N-Acetylmuramyl-tripeptide [cytosol] + H+ [cytosol]
   Genes: k141_159_107

16. N-Acetyl-D-glucosamine(anhydrous)N-Acetylmuramyl-tripeptide beta -1,4-N-acetylglucosaminidase
   N-Acetyl-D-glucosamine(anhydrous)N-Acetylmuramyl-tripeptide + H2O -> N-Acetyl-D-glucosamine + 1,6-anhydrous-N-Acetylmuramyl-tripeptide  (cytosol)

17. N-acetylglucosamine kinase, EC 2.7.1.59
   N-Acetyl-D-glucosamine + ATP -> N-Acetyl-D-glucosamine 6-phosphate + ADP + H+  (cytosol)
   Genes: k141_90_44

18. Anhydrous-N-Acetylmuramyl-tripeptide amidase
   1,6-anhydrous-N-Acetylmuramyl-tripeptide + H2O -> L-alanine-D-glutamate-meso-2,6-diaminoheptanedioate + 1,6-anhydrous-N-Acetylmuramate  (cytosol)

19. 1,6-anhydrous-N-Acetylmuramate kinase
   1,6-anhydrous-N-Acetylmuramate + ATP + H2O -> N-acetylmuramate 6-phosphate + ADP + H+  (cytosol)

20. GlcNAc-anhMurNAc tetrapeptide transport in via proton symport (periplasm)
   N-Acetyl-D-glucosamine(anhydrous)N-Acetylmuramyl-tetrapeptide [periplasm] + H+ [periplasm] -> N-Acetyl-D-glucosamine(anhydrous)N-Acetylmuramyl-tetrapeptide [cytosol] + H+ [cytosol]
   Genes: k141_159_107

21. N-Acetyl-D-glucosamine(anhydrous)N-Acetylmuramyl-tetrapeptide beta -1,4-N-acetylglucosaminidase
   N-Acetyl-D-glucosamine(anhydrous)N-Acetylmuramyl-tetrapeptide + H2O -> N-Acetyl-D-glucosamine + 1,6-anhydrous-N-Acetylmuramyl-tetrapeptide  (cytosol)

22. Anhydrous-N-Acetylmuramyl-tetrapeptide amidase
   1,6-anhydrous-N-Acetylmuramyl-tetrapeptide + H2O -> L-alanine-D-glutamate-meso-2,6-diaminoheptanedioate-D-alanine + 1,6-anhydrous-N-Acetylmuramate  (cytosol)

23. Murein D,D-endopeptidase (murein4px4p) (periplasm)
   H2O + Two disacharide linked murein units, tetrapeptide corsslinked tetrapeptide (A2pm->D-ala) (middle of chain) -> Two linked disacharide tetrapeptide murein units (uncrosslinked, middle of chain)  (periplasm)
   Genes: k141_117_49 or k141_153_59 or k141_28_9

24. Murein lytic transglycosylase (murein4p4p) (periplasm)
   Two linked disacharide tetrapeptide murein units (uncrosslinked, middle of chain) -> 2 N-Acetyl-D-glucosamine(anhydrous)N-Acetylmuramyl-tetrapeptide  (periplasm)
   Genes: k141_161_89

25. Murein L,D-endopeptidase (murein3px3p) (periplasm)
   H2O + Two disacharide linked murein units, tripeptide crosslinked tripeptide (A2pm->A2pm) (middle of chain) -> Two linked disacharide tripeptide murein units (uncrosslinked, middle of chain)  (periplasm)
   Genes: k141_10_92 or k141_161_148 or k141_69_47

26. Murein lytic transglycosylase (murein3p3p) (periplasm)
   Two linked disacharide tripeptide murein units (uncrosslinked, middle of chain) -> 2 N-Acetyl-D-glucosamine(anhydrous)N-Acetylmuramyl-tripeptide  (periplasm)
   Genes: k141_161_89

27. Murein L,D-endopeptidase (murein5px3p) (periplasm)
   H2O + Two disacharide linked murein units, pentapeptide corsslinked tripeptide (A2pm->A2pm) (middle of chain) -> Two linked disacharide pentapeptide and tripeptide murein units (uncrosslinked, middle of chain)  (periplasm)
   Genes: k141_10_92 or k141_161_148 or k141_69_47

28. Murein lytic transglycosylase (murein4p3p) (periplasm)
   Two linked disacharide tetrapeptide and tripeptide murein units (uncrosslinked, middle of chain) -> N-Acetyl-D-glucosamine(anhydrous)N-Acetylmuramyl-tripeptide + N-Acetyl-D-glucosamine(anhydrous)N-Acetylmuramyl-tetrapeptide  (periplasm)
   Genes: k141_161_89

Genes: k141_28_54, k141_28_9, k141_90_44, k141_113_16, k141_159_107, k141_153_33, k141_140_3, k141_117_49, k141_153_59, k141_10_92, k141_161_148, k141_69_47, k141_161_89, k141_10_45

Subsystem: Murein Recycling